Pseudomonas_fluorescens_SBW25_SEED_model (auz107/DS_Lab): genome-scale metabolic model of Pseudomonas fluorescens
File Pf_fromGenome_aeroLSerineMinimal_gapfilled_v4.xml in the GitHub repository auz107/DS_Lab.

The model has 1391 reactions, 1380 metabolites and 1157 genes. Metabolites by compartment: cytosol_0 1104, extracellular_0 276.
The model file names no subsystems; reactions are grouped by the subsystem or pathway that their identifiers have in BiGG, VMH, KEGG or MetaCyc, so a group may be only a fragment of its pathway.

Subsystems (reactions, genes):
- Reactions with no subsystem: 340, 223
- Transport: 165, 268
- Exchange and demand reactions: 139, 0
- Purine metabolism: 66, 53
- Porphyrin and chlorophyll metabolism: 46, 35
- Pyrimidine metabolism: 44, 44
- Arginine and proline metabolism: 34, 50
- Glycine, serine and threonine metabolism: 26, 52
- Fatty acid biosynthesis: 24, 42
- Valine, leucine and isoleucine degradation: 23, 27
- Phenylalanine, tyrosine and tryptophan biosynthesis: 20, 29
- Pentose phosphate pathway: 19, 25
- Glycolysis / Gluconeogenesis: 18, 34
- Fatty acid elongation: 18, 15
- Alanine, aspartate and glutamate metabolism: 17, 33
- Glyoxylate and dicarboxylate metabolism: 17, 24
- Histidine metabolism: 16, 22
- Cysteine and methionine metabolism: 15, 22
- Lipopolysaccharide biosynthesis: 13, 12
- Folate biosynthesis: 13, 12
- Nicotinate and nicotinamide metabolism: 13, 16
- Pantothenate and CoA biosynthesis: 12, 11
- Amino sugar and nucleotide sugar metabolism: 11, 12
- Citrate cycle (TCA cycle): 11, 14
- Vitamin B6 metabolism: 11, 9
- Terpenoid backbone biosynthesis: 11, 8
- Lysine degradation: 10, 18
- Valine, leucine and isoleucine biosynthesis: 10, 9
- Phenylalanine metabolism: 10, 15
- Pyruvate metabolism: 10, 11
- Lysine biosynthesis: 9, 10
- Riboflavin metabolism: 9, 8
- Propanoate metabolism: 8, 9
- Ubiquinone and other terpenoid-quinone biosynthesis: 8, 10
- Benzoate degradation: 7, 14
- Streptomycin biosynthesis: 7, 12
- Starch and sucrose metabolism: 7, 5
- Fructose and mannose metabolism: 7, 9
- Ascorbate and aldarate metabolism: 7, 8
- One carbon pool by folate: 7, 8
- Tyrosine metabolism: 7, 8
- Pentose and glucuronate interconversions: 6, 10
- Thiamine metabolism: 6, 5
- Glycerophospholipid metabolism: 6, 6
- Peptidoglycan biosynthesis: 6, 5
- Glutathione metabolism: 6, 12
- Fatty Acid Degradation: 5, 16
- Inositol phosphate metabolism: 5, 4
- Tryptophan metabolism: 5, 6
- Sulfur metabolism: 4, 7
- Nitrogen metabolism: 4, 5
- Biotin metabolism: 4, 4
- Naphthalene degradation: 3, 2
- Synthesis and degradation of ketone bodies: 3, 6
- D-Glutamine and D-glutamate metabolism: 3, 3
- beta-Alanine metabolism: 3, 6
- Glycerolipid metabolism: 3, 10
- Galactose metabolism: 3, 6
- Butanoate metabolism: 2, 17
- catechol degradation to beta-ketoadipate: 2, 2
- D-Alanine metabolism: 2, 3
- Taurine and hypotaurine metabolism: 2, 3
- Phosphonate and phosphinate metabolism: 2, 2
- Carbon fixation in photosynthetic organisms: 2, 5
- long-chain fatty acid activation: 2, 15
- Butirosin and neomycin biosynthesis: 2, 2
- aerobic respiration I (cytochrome c): 2, 5
- glycerol-3-phosphate to cytochrome bo oxidase electron transfer: 2, 1
- Lipid A-core biosynthesis (E. coli K-12): 2, 2
- Lipoic acid metabolism: 1, 1
- Polycyclic aromatic hydrocarbon degradation: 1, 2
- arsenic detoxification (mammals): 1, 1
- pentose phosphate pathway (oxidative branch) I: 1, 2
- superoxide radicals degradation: 1, 2
- Methane metabolism: 1, 1
- superpathway of chorismate metabolism: 1, 3
- TCA cycle VII (acetate-producers): 1, 2
- Aminobenzoate degradation: 1, 2
- Dioxin degradation: 1, 2
- glycerol degradation I: 1, 1
- Biosynthesis of siderophore group nonribosomal peptides: 1, 4
- L-valine degradation I: 1, 2
- superpathway of (Kdo)2-lipid A biosynthesis: 1, 1
- superpathway of phospholipid biosynthesis I (bacteria): 1, 3
- ATP biosynthesis: 1, 9
- superpathway of methylglyoxal degradation: 1, 1
- Cyanoamino acid metabolism: 1, 4
- pyruvate to cytochrome bo oxidase electron transfer: 1, 1
- superpathway of purine nucleotides de novo biosynthesis II: 1, 1
- L-lysine biosynthesis I: 1, 4
- superpathway of histidine, purine, and pyrimidine biosynthesis: 1, 1
- choline-O-sulfate degradation: 1, 1
- rubber biosynthesis: 1, 1
- Carbon fixation pathways in prokaryotes: 1, 4
- (aminomethyl)phosphonate degradation: 1, 2
- Styrene degradation: 1, 2
- aminopropanol phosphate biosynthesis II: 1, 0
- Tropane, piperidine and pyridine alkaloid biosynthesis: 1, 0

Biomass reaction Biomass: 45.5608 H2O + 0.0005 Siroheme + 0.0247 dATP + 0.131 L-Tyrosine + 0.0254 dCTP + 0.25 L-Glutamine + 5e-05 NADH + 0.0005 cardiolipin tetrahexadec-9-enoyl + 0.582 Glycine + 0.0005 cyclopropane phosphatidylethanolamine dihexadec-9,10-cyclo-anoyl + 0.241 L-Threonine + 0.0005 cyclopropane phosphatidylglycerol dihexadec-9,10-cyclo-anoyl + 0.00013 NADP + 0.326 L-Lysine + 0.25 L-Glutamate + 0.0005 Phosphatidylglycerol dihexadecanoyl + 0.0005 phosphatidylethanolamine dioctadecanoyl + 0.21 L-Proline + 0.0005 cardiolipin tetraoctadec-11-enoyl + 0.035 Putrescine + 0.229 L-Aspartate + 0.276 L-Isoleucine + 0.0005 Phosphatidylglycerol dioctadecanoyl + 0.402 L-Valine + 0.0005 cyclopropane phosphatidylethanolamine dioctadec-11,12-cyclo-anoyl + 0.0005 phosphatidylethanolamine dihexadec-9enoyl + 0.0005 Phosphatidylglycerol didodecanoyl + 0.0254 dGTP + 0.087 L-Cysteine + 0.09 L-Histidine + 0.0005 phosphatidylethanolamine didodecanoyl + 0.00215 NAD + 0.203 GTP + 0.488 L-Alanine + 0.136 UTP + 0.003 UDP-glucose + 1e-05 FAD + 0.281 L-Arginine + 0.146 L-Methionine + 0.205 L-Serine + 0.0005 cyclopropane phosphatidylglycerol dioctadec-11,12-cyclo-anoyl + 0.0005 Heme + 0.428 L-Leucine + 0.054 L-Tryptophan + 0.229 L-Asparagine + 6e-06 CoA + 0.001 AMP + 43 ATP + 0.05 5-Methyltetrahydrofolate + 0.0004 NADPH + 3e-06 Succinyl-CoA + 0.0247 TTP + 0.028 Peptidoglycan subunit of P.putida KT2440 + 0.0005 cardiolipin tetrahexadecanoyl + 0.126 CTP + 5e-05 Acetyl-CoA + 0.0005 cardiolipin tetraoctadecanoyl + 0.176 L-Phenylalanine + 0.0005 cardiolipin tetradodecanoyl + 0.0005 phosphatidylethanolamine dihexadecanoyl + 0.0005 phosphatidylethanolamine dioctadec-11-enoyl => 45.5603 H+ + Biomass + 43 ADP + 45.5628 Phosphate + 0.7302 PPi